Fatty acid biosynthesis in Pasteurella multocida
Subsystem of 747.973 (emmamglass/Bacterial_Pathogens_GENRE_Database), a genome-scale metabolic model of Pasteurella multocida. It holds 43 reactions and 22 genes.
The model file names no subsystems; reactions are grouped by the subsystem or pathway that their identifiers have in BiGG, VMH, KEGG or MetaCyc, so a group may be only a fragment of its pathway.
Gene identifiers with a prefix, such as dov:DSCO28_21750, appear to be sequence matches in KEGG and can belong to other species.

- NAD + Myristoyl-ACP <-> (2E)-Tetradecenoyl-[acp] + NADH + 2 H+ in the cytosol. C-acyltransferase(decarboxylating, oxoacyl- and enoyl-reducing) (EC 1.3.1.9, 2.3.1.86), encoded by pdag:4362423_01168.
- NADP + Myristoyl-ACP <-> NADPH + 2 H+ + (2E)-Tetradecenoyl-[acp] in the cytosol. C-acyltransferase(decarboxylating, oxoacyl- and enoyl-reducing and (EC 1.3.1.10, 2.3.1.85), encoded by pdag:4362423_01168.
- HMA <-> H2O + (2E)-Tetradecenoyl-[acp] in the cytosol. Fatty-Acid Synthase (EC 2.3.1.85, 2.3.1.86, 4.2.1.59), encoded by pdag:4362423_00869 or dov:DSCO28_21750 or pdag:4362423_01393.
- Stearoyl-[acyl-carrier protein] + NAD <-> (2E)-Octadecenoyl-[acp] + NADH + H+ in the cytosol. Trans-Octadec-2-Enoyl-[Acyl-Carrier-Protein] Reductase (EC 1.3.1.-, 1.3.1.9), encoded by pdag:4362423_01168.
- 3-Hydroxystearoyl-[acp] <-> H2O + (2E)-Octadecenoyl-[acp] in the cytosol. 3-Hydroxyacyl-Thioester Dehydratase (EC 4.2.1.-), encoded by dov:DSCO28_21750 or pdag:4362423_01393.
- R-3-hydroxypalmitoyl-acyl-carrierprotein- + NADP + 2 H+ <-> NADPH + 3-oxohexadecanoyl-acp in the cytosol. (3R)-3-Hydroxypalmitoyl-[acyl-carrier-protein]:NADP+ oxidoreductase (EC 1.1.1.100, 2.3.1.85, 2.3.1.86), encoded by pdag:4362423_00074 or pdag:4362423_01541.
- Myristoyl-ACP + Malonyl-acyl-carrierprotein- <-> 3-oxohexadecanoyl-acp + CO2 + ACP in the cytosol. 3-oxoacyl-[acyl-carrier-protein] synthase (EC 2.3.1.179, 2.3.1.180, 2.3.1.41), encoded by dex:HWD60_02110 or sof:NCTC11214_00600 or pdag:4362423_01542 or dvn:HQ394_00695 or aok:A3BBH6_12050 or pdag:4362423_00207 or pdag:4362423_01539.
- Butyryl-ACP + Malonyl-acyl-carrierprotein- <-> 3-Oxohexanoyl-[acp] + CO2 + ACP in the cytosol. 3-oxo-hexanoyl-[acyl-carrier protein] synthase (EC 2.3.1.179, 2.3.1.180, 2.3.1.41), encoded by dex:HWD60_02110 or sof:NCTC11214_00600 or pdag:4362423_01542 or dvn:HQ394_00695 or aok:A3BBH6_12050 or pdag:4362423_00207 or pdag:4362423_01539.
- D-3-Hydroxyhexanoyl-[acp] + NADP <-> NADPH + 3-Oxohexanoyl-[acp] in the cytosol. 3-Hydroxyhexanoyl-[Acyl-Carrier Protein] Reductase (EC 1.1.1.100, 2.3.1.85, 2.3.1.86), encoded by pdag:4362423_00074 or pdag:4362423_01541.
- Octanoyl-ACP + Malonyl-acyl-carrierprotein- <-> 3-oxodecanoyl-acp + CO2 + ACP in the cytosol. 3-oxo-decanoyl-[acyl-carrier protein] synthase (EC 2.3.1.179, 2.3.1.180, 2.3.1.41), encoded by dex:HWD60_02110 or sof:NCTC11214_00600 or pdag:4362423_01542 or dvn:HQ394_00695 or aok:A3BBH6_12050 or pdag:4362423_00207 or pdag:4362423_01539.
- (R)-3-Hydroxydecanoyl-[acyl-carrier protein] + NADP <-> NADPH + H+ + 3-oxodecanoyl-acp in the cytosol. (3R)-3-Hydroxydecanoyl-[acyl-carrier-protein]:NADP+ oxidoreductase (EC 1.1.1.100, 2.3.1.85, 2.3.1.86), encoded by pdag:4362423_00074 or pdag:4362423_01541.
- Dodecanoyl-ACP + Malonyl-acyl-carrierprotein- <-> 3-oxotetradecanoyl-acp + CO2 + ACP in the cytosol. Beta-Ketoacyl-Acp Synthetase (EC 2.3.1.179, 2.3.1.180, 2.3.1.41), encoded by dex:HWD60_02110 or sof:NCTC11214_00600 or pdag:4362423_01542 or dvn:HQ394_00695 or aok:A3BBH6_12050 or pdag:4362423_00207 or pdag:4362423_01539.
- HMA + NADP <-> NADPH + 3-oxotetradecanoyl-acp in the cytosol. 3-Oxo-Meristoyl-[Acyl-Carrier Protein] Reductase (EC 1.1.1.100, 2.3.1.85, 2.3.1.86), encoded by pdag:4362423_00074 or pdag:4362423_01541.
- Hexanoyl-ACP + H+ + Malonyl-acyl-carrierprotein- <-> 3-oxooctanoyl-acp + CO2 + ACP in the cytosol. 3-oxo-octanoyl-[acyl-carrier protein] synthase (EC 2.3.1.179, 2.3.1.180, 2.3.1.41), encoded by dex:HWD60_02110 or sof:NCTC11214_00600 or pdag:4362423_01542 or dvn:HQ394_00695 or aok:A3BBH6_12050 or pdag:4362423_00207 or pdag:4362423_01539.
- (R)-3-Hydroxyoctanoyl-[acyl-carrier protein] + NADP <-> NADPH + H+ + 3-oxooctanoyl-acp in the cytosol. (3R)-3-Hydroxyoctanoyl-[acyl-carrier-protein]:NADP+ oxidoreductase (EC 1.1.1.100, 2.3.1.85, 2.3.1.86), encoded by pdag:4362423_00074 or pdag:4362423_01541.
- Acetyl-ACP + Malonyl-acyl-carrierprotein- <-> Acetoacetyl-ACP + CO2 + ACP in the cytosol. Acetoacetyl-[Acyl-Carrier Protein] Synthase (EC 2.3.1.179, 2.3.1.180, 2.3.1.41), encoded by dex:HWD60_02110 or sof:NCTC11214_00600 or pdag:4362423_01542 or dvn:HQ394_00695 or aok:A3BBH6_12050 or pdag:4362423_00207 or pdag:4362423_01539.
- (R)-3-Hydroxybutanoyl-[acyl-carrier protein] + NADP <-> NADPH + Acetoacetyl-ACP in the cytosol. (3R)-3-Hydroxybutanoyl-[acyl-carrier protein]:NADP+ oxidoreductase (EC 1.1.1.100, 2.3.1.85, 2.3.1.86), encoded by pdag:4362423_00074 or pdag:4362423_01541.
- Decanoyl-ACP + Malonyl-acyl-carrierprotein- <-> 3-oxododecanoyl-acp + CO2 + ACP in the cytosol. 3-oxo-dodecanoyl-[acyl-carrier protein] synthase (EC 2.3.1.179, 2.3.1.180, 2.3.1.41), encoded by dex:HWD60_02110 or sof:NCTC11214_00600 or pdag:4362423_01542 or dvn:HQ394_00695 or aok:A3BBH6_12050 or pdag:4362423_00207 or pdag:4362423_01539.
- D-3-Hydroxydodecanoyl-[acp] + NADP <-> NADPH + 3-oxododecanoyl-acp in the cytosol. 3-Oxo-Dodecanoyl-[Acyl-Carrier Protein] Reductase (EC 1.1.1.100, 2.3.1.85, 2.3.1.86), encoded by pdag:4362423_00074 or pdag:4362423_01541.
- hexadecanoyl-acp + H+ + Malonyl-acyl-carrierprotein- <-> 3-Oxostearoyl-[acp] + CO2 + ACP in the cytosol. 3-Oxoacyl-[Acyl-Carrier-Protein] Synthase Homolog (EC 2.3.1.-, 2.3.1.179, 2.3.1.41), encoded by dex:HWD60_02110 or sof:NCTC11214_00600 or pdag:4362423_01542 or dvn:HQ394_00695 or aok:A3BBH6_12050 or pdag:4362423_00207 or pdag:4362423_01539.
- H+ + Malonyl-CoA + ACP <-> CoA + Malonyl-acyl-carrierprotein- in the cytosol. FabD (EC 2.3.1.39, 2.3.1.85, 2.3.1.86), encoded by pdag:4362423_00073.
- NADPH + H+ + 3-Oxostearoyl-[acp] <-> 3-Hydroxystearoyl-[acp] + NADP in the cytosol. 3-oxoacyl-[acyl-carrier-protein] reductase (EC 1.1.1.100), encoded by pdag:4362423_00074 or pdag:4362423_01541.
- Palmitate + ATP + CoA -> Palmitoyl-CoA + PPi + AMP + H+ in the cytosol. Acyl-Coenzyme A Ligase (EC 6.2.1.3), encoded by bgm:CAL15_20670 or pdag:4362423_01276 or rmb:K529_013675 or pdag:4362423_00697.
- (R)-3-Hydroxyoctanoyl-[acyl-carrier protein] <-> H2O + (2E)-Octenoyl-[acp] in the cytosol. Fatty-Acid Synthase (EC 2.3.1.85, 2.3.1.86, 4.2.1.58), encoded by pdag:4362423_00869 or dov:DSCO28_21750 or pdag:4362423_01393.
- (2E)-Octenoyl-[acp] + NADPH + H+ <-> NADP + Octanoyl-ACP in the cytosol. Enoyl-[Acyl-Carrier-Protein] Reductase (Nadph) (N-C8:0) (EC 1.3.1.10, 1.3.1.39, 2.3.1.85), encoded by pdag:4362423_01168.
- NAD + Octanoyl-ACP <-> NADH + H+ + (2E)-Octenoyl-[acp] in the cytosol. Trans Oct-2-Enoyl-[Acp] Reductase (EC 1.3.1.9, 2.3.1.86), encoded by pdag:4362423_01168.
- D-3-Hydroxyhexanoyl-[acp] <-> H2O + (2E)-Hexenoyl-[acp] in the cytosol. Fatty-Acid Synthase (EC 2.3.1.85, 2.3.1.86, 4.2.1.58), encoded by pdag:4362423_00869 or dov:DSCO28_21750 or pdag:4362423_01393.
- (2E)-Hexenoyl-[acp] + NADPH + H+ <-> NADP + Hexanoyl-ACP in the cytosol. Enoyl-[Acyl-Carrier-Protein] Reductase (Nadph) (N-C6:0) (EC 1.3.1.10, 1.3.1.39, 2.3.1.85), encoded by pdag:4362423_01168.
- NAD + Hexanoyl-ACP <-> NADH + H+ + (2E)-Hexenoyl-[acp] in the cytosol. Trans Hex-2-Enoyl-[Acp]-Reductase (EC 1.3.1.9, 2.3.1.86), encoded by pdag:4362423_01168.
- (R)-3-Hydroxydecanoyl-[acyl-carrier protein] <-> H2O + H+ + (2E)-Decenoyl-[acp] in the cytosol. Fatty-Acid Synthase (EC 2.3.1.85, 2.3.1.86, 4.2.1.58), encoded by pdag:4362423_00869 or dov:DSCO28_21750 or pdag:4362423_01393.
- NAD + Decanoyl-ACP <-> (2E)-Decenoyl-[acp] + NADH + 2 H+ in the cytosol. 2enoyl-acp reductase (c10:0) (EC 1.3.1.9, 2.3.1.86), encoded by pdag:4362423_01168.
- NADPH + 2 H+ + (2E)-Decenoyl-[acp] <-> NADP + Decanoyl-ACP in the cytosol. Enoyl-[Acyl-Carrier-Protein] Reductase (Nadph) (N-C10:0) (EC 1.3.1.10, 2.3.1.85), encoded by pdag:4362423_01168.
- (2E)-Decenoyl-[acp] <-> cis-3-Decenoyl-[acyl-carrier protein] in the cytosol. decenoyl-[acyl-carrier-protein] delta2-trans-delta3-cis-isomerase (EC 5.3.3.14), encoded by pdag:4362423_00869.
- (R)-3-Hydroxybutanoyl-[acyl-carrier protein] <-> H2O + But-2-enoyl-[acyl-carrier protein] in the cytosol. Crotonoyl-[Acyl-Carrier-Protein] Hydratase (EC 4.2.1.58), encoded by pdag:4362423_00869 or dov:DSCO28_21750 or pdag:4362423_01393.
- NAD + Butyryl-ACP <-> But-2-enoyl-[acyl-carrier protein] + NADH + 2 H+ in the cytosol. 2enoyl-acp reductase (c4:0) (EC 1.3.1.9, 2.3.1.86), encoded by pdag:4362423_01168.
- NADPH + 2 H+ + But-2-enoyl-[acyl-carrier protein] <-> NADP + Butyryl-ACP in the cytosol. Enoyl-[Acyl-Carrier-Protein] Reductase (Nadph) (N-C4:0) (EC 1.3.1.10), encoded by pdag:4362423_01168.
- D-3-Hydroxydodecanoyl-[acp] <-> H2O + (2E)-Dodecenoyl-[acp] in the cytosol. Fatty-Acid Synthase (EC 2.3.1.85, 2.3.1.86, 4.2.1.58), encoded by pdag:4362423_00869 or dov:DSCO28_21750 or pdag:4362423_01393.
- NAD + Dodecanoyl-ACP <-> (2E)-Dodecenoyl-[acp] + NADH + 2 H+ in the cytosol. Trans Dodec-2-Enoyl-[Acp] Reductase (EC 1.3.1.9, 2.3.1.86), encoded by pdag:4362423_01168.
- NADPH + 2 H+ + (2E)-Dodecenoyl-[acp] <-> NADP + Dodecanoyl-ACP in the cytosol. Enoyl-[Acyl-Carrier-Protein] Reductase (Nadph) (N-C12:0) (EC 1.3.1.10, 1.3.1.39, 2.3.1.85), encoded by pdag:4362423_01168.
- 2 H+ + R-3-hydroxypalmitoyl-acyl-carrierprotein- <-> H2O + (2E)-Hexadecenoyl-[acp] in the cytosol. Fatty-Acid Synthase (EC 2.3.1.85, 2.3.1.86, 4.2.1.61), encoded by pdag:4362423_00869 or dov:DSCO28_21750 or pdag:4362423_01393.
- (2E)-Hexadecenoyl-[acp] + NADPH + H+ <-> NADP + hexadecanoyl-acp in the cytosol. Hexadecanoyl-[Acyl-Carrier Protein:Malonyl-Coa (EC 1.3.1.10, 2.3.1.85), encoded by pdag:4362423_01168.
- NAD + hexadecanoyl-acp <-> NADH + H+ + (2E)-Hexadecenoyl-[acp] in the cytosol. 2enoyl-acp reductase (c16:0) (EC 1.3.1.9, 2.3.1.86), encoded by pdag:4362423_01168.
- ATP + Acetyl-CoA + H2CO3 -> ADP + Phosphate + H+ + Malonyl-CoA in the cytosol. ACCOACr (EC 6.4.1.2), encoded by pdag:4362423_01237 or pdag:4362423_01236 or pdag:4362423_00889 or pdag:4362423_00773.

Genes: dex:HWD60_02110, sof:NCTC11214_00600, pdag:4362423_01542, dvn:HQ394_00695, aok:A3BBH6_12050, pdag:4362423_00207, pdag:4362423_01539, pdag:4362423_01168, pdag:4362423_00074, pdag:4362423_01541, bgm:CAL15_20670, pdag:4362423_01276, rmb:K529_013675, pdag:4362423_00697, pdag:4362423_00869, dov:DSCO28_21750, pdag:4362423_01393, pdag:4362423_01237, pdag:4362423_01236, pdag:4362423_00889, pdag:4362423_00773, pdag:4362423_00073